# Nucleotide metabolism - Pseudosulfitobacter sp. DSM 107133
KEGG pathway psdm01232
Organism: Pseudosulfitobacter sp. DSM 107133
Derived from the reference map by orthology, which does not show that the pathway is active here.
Only part of this genome's gene assignments is listed here.
Class: Pathway map

[Reactions]
* dTMP => dTDP. ATP + dTMP <=> ADP + dTDP (R02094, EC 2.7.4.9). Catalysed by dTMP kinase: tmk (DSM107133_02628).
* IMP => N6-(1,2-Dicarboxyethyl)-AMP. GTP + IMP + L-Aspartate <=> GDP + Orthophosphate + N6-(1,2-Dicarboxyethyl)-AMP (R01135, EC 6.3.4.4). Catalysed by adenylosuccinate synthase: purA (DSM107133_01189).
* Xanthosine 5'-phosphate => GMP. ATP + Xanthosine 5'-phosphate + Ammonia <=> AMP + Diphosphate + GMP (R01230, EC 6.3.5.2). Catalysed by GMP synthase (glutamine-hydrolysing): guaA_2 (DSM107133_02163).
* Xanthosine 5'-phosphate => GMP. ATP + Xanthosine 5'-phosphate + L-Glutamine + H2O <=> AMP + Diphosphate + GMP + L-Glutamate (R01231, EC 6.3.5.2). Catalysed by GMP synthase (glutamine-hydrolysing): guaA_2.
* UTP => CTP. ATP + UTP + Ammonia <=> ADP + Orthophosphate + CTP (R00571, EC 6.3.4.2). Catalysed by CTP synthase: pyrG (DSM107133_01183).
* UTP => CTP. ATP + UTP + L-Glutamine + H2O <=> ADP + Orthophosphate + CTP + L-Glutamate (R00573, EC 6.3.4.2). Catalysed by CTP synthase: pyrG.
* Adenine <=> AMP. AMP + Diphosphate <=> Adenine + 5-Phospho-alpha-D-ribose 1-diphosphate (R00190, EC 2.4.2.7). Catalysed by adenine phosphoribosyltransferase: apt (DSM107133_01377).
* Adenine => Hypoxanthine. Adenine + H2O <=> Hypoxanthine + Ammonia (R01244, EC 3.5.4.2). Catalysed by adenine deaminase: ade (DSM107133_00200).
* Hypoxanthine => IMP. IMP + Diphosphate <=> Hypoxanthine + 5-Phospho-alpha-D-ribose 1-diphosphate (R01132, EC 2.4.2.8). Catalysed by hypoxanthine phosphoribosyltransferase: hpt (DSM107133_02155).
* Guanine => GMP. GMP + Diphosphate <=> Guanine + 5-Phospho-alpha-D-ribose 1-diphosphate (R01229, EC 2.4.2.8). Catalysed by hypoxanthine phosphoribosyltransferase: hpt.
* dUMP => dUDP. ATP + dUMP <=> ADP + dUDP (R02098, EC 2.7.4.9). Catalysed by dTMP kinase: tmk.
* dCTP => dUTP. dCTP + H2O <=> dUTP + Ammonia (R02325, EC 3.5.4.13). Catalysed by dCTP deaminase: dcd_1 (DSM107133_01758).
* dTTP => dTMP. dTTP + H2O <=> dTMP + Diphosphate (R11323, EC 3.6.1.9). Catalysed by nucleoside triphosphate diphosphatase: mazG (DSM107133_01790).
* Xanthine => Xanthosine 5'-phosphate. Xanthosine 5'-phosphate + Diphosphate <=> Xanthine + 5-Phospho-alpha-D-ribose 1-diphosphate (R02142, EC 2.4.2.8). Catalysed by hypoxanthine phosphoribosyltransferase: hpt.
* ATP => AMP. ATP + H2O <=> AMP + Diphosphate (R00087, EC 3.6.1.9). Catalysed by nucleoside triphosphate diphosphatase: mazG.
* GTP => GMP. GTP + H2O <=> GMP + Diphosphate (R00426, EC 3.6.1.9). Catalysed by nucleoside triphosphate diphosphatase: mazG.
* UTP => UMP. UTP + H2O <=> UMP + Diphosphate (R00662, EC 3.6.1.9). Catalysed by nucleoside triphosphate diphosphatase: mazG.
* CTP => CMP. CTP + H2O <=> CMP + Diphosphate (R00515, EC 3.6.1.9). Catalysed by nucleoside triphosphate diphosphatase: mazG.

[Modules complete in this genome]
* Adenine ribonucleotide biosynthesis, IMP => ADP,ATP (M00049)
